Model Exported from COBRA Toolbox (emilpaulitz/PCM): Water-water cycle (part 31 of 47)
Organism: an organism or community that the file does not name
1231 reactions and 67 genes.

849. photosystem II (PSII_h_EXP_573), EC 1.10.3.9
   2 H2O, water [chloroplast] + 4 H+, proton [chloroplast] + 4 Photon [chloroplast] + 2 Plastoquinone-9 [chloroplast] + 0.0101535 prot_G00236 [chloroplast] + 0.00851752 prot_G00247 [chloroplast] + 0.0043989 prot_G00294 [chloroplast] + 0.00585607 prot_G00357 [chloroplast] + 0.00411388 prot_G00602 [chloroplast] + 0.00354605 prot_G00645 [chloroplast] + 0.00334461 prot_G00899 [chloroplast] + 0.0105954 prot_G00948 [chloroplast] + 0.00721216 prot_G00996 [chloroplast] + 0.0033811 prot_G01591 [chloroplast] + 0.0115563 prot_G01681 [chloroplast] + 0.0170967 prot_G01712 [chloroplast] + 0.0266649 prot_G01722 [chloroplast] + 0.0144323 prot_P56761 [chloroplast] + 0.00342562 prot_P56779 [chloroplast] + 0.00150243 prot_P56781 [chloroplast] + 0.0025454 prot_P56782 [chloroplast] + 0.00239724 prot_P56790 [chloroplast] + 0.00163125 prot_P60129 [chloroplast] + 0.00139477 prot_P61839 [chloroplast] + 0.00161446 prot_P62095 [chloroplast] + 0.00152104 prot_P62100 [chloroplast] + 0.00138054 prot_P62109 [chloroplast] + 0.00172321 prot_P62113 [chloroplast] -> O2, oxygen [chloroplast] + 4 H+, proton [thylakoidLumen] + 2 Plastoquinol-9 [chloroplast]
   Genes: ATSah_0_CG10340 and ATSah_0_CG10620 and ATSah_0_CG10880 and ATSah_0_CG10990 and ATSah_0_1G15510 and ATSah_0_1G42560 and ATSah_0_1G60130 and ATSah_0_1G70900 and ATSah_0_2G15380 and ATSah_0_2G30860 and ATSah_0_3G30240 and ATSah_0_3G46130 and ATSah_0_4G29200 and AtCg00070 and AtCg00080 and AtCg00220 and AtCg00270 and AtCg00300 and AtCg00550 and AtCg00560 and AtCg00570 and AtCg00580 and AtCg00690 and AtCg00700
   KEGG R09503; MetaNetX MNXR112923

850. photosystem II (PSII_h_EXP_574), EC 1.10.3.9
   2 H2O, water [chloroplast] + 4 H+, proton [chloroplast] + 4 Photon [chloroplast] + 2 Plastoquinone-9 [chloroplast] + 0.0101535 prot_G00236 [chloroplast] + 0.00851752 prot_G00247 [chloroplast] + 0.0043989 prot_G00294 [chloroplast] + 0.00585607 prot_G00357 [chloroplast] + 0.00411388 prot_G00602 [chloroplast] + 0.00354605 prot_G00645 [chloroplast] + 0.00334461 prot_G00899 [chloroplast] + 0.0105954 prot_G00948 [chloroplast] + 0.00721216 prot_G00996 [chloroplast] + 0.0266649 prot_G01579 [chloroplast] + 0.0170967 prot_G01606 [chloroplast] + 0.0118793 prot_G01662 [chloroplast] + 0.0033811 prot_G01673 [chloroplast] + 0.0144323 prot_P56761 [chloroplast] + 0.00342562 prot_P56779 [chloroplast] + 0.00150243 prot_P56781 [chloroplast] + 0.0025454 prot_P56782 [chloroplast] + 0.00239724 prot_P56790 [chloroplast] + 0.00163125 prot_P60129 [chloroplast] + 0.00139477 prot_P61839 [chloroplast] + 0.00161446 prot_P62095 [chloroplast] + 0.00152104 prot_P62100 [chloroplast] + 0.00138054 prot_P62109 [chloroplast] + 0.00172321 prot_P62113 [chloroplast] -> O2, oxygen [chloroplast] + 4 H+, proton [thylakoidLumen] + 2 Plastoquinol-9 [chloroplast]
   Genes: ATSah_0_CG10150 and ATSah_0_CG10480 and ATSah_0_CG11090 and ATSah_0_CG11100 and ATSah_0_1G15510 and ATSah_0_1G42560 and ATSah_0_1G60130 and ATSah_0_1G70900 and ATSah_0_2G15380 and ATSah_0_2G30860 and ATSah_0_3G30240 and ATSah_0_3G46130 and ATSah_0_4G29200 and AtCg00070 and AtCg00080 and AtCg00220 and AtCg00270 and AtCg00300 and AtCg00550 and AtCg00560 and AtCg00570 and AtCg00580 and AtCg00690 and AtCg00700
   KEGG R09503; MetaNetX MNXR112923

851. photosystem II (PSII_h_EXP_575), EC 1.10.3.9
   2 H2O, water [chloroplast] + 4 H+, proton [chloroplast] + 4 Photon [chloroplast] + 2 Plastoquinone-9 [chloroplast] + 0.0101535 prot_G00236 [chloroplast] + 0.00851752 prot_G00247 [chloroplast] + 0.0043989 prot_G00294 [chloroplast] + 0.00585607 prot_G00357 [chloroplast] + 0.00411388 prot_G00602 [chloroplast] + 0.00354605 prot_G00645 [chloroplast] + 0.00334461 prot_G00899 [chloroplast] + 0.0105954 prot_G00948 [chloroplast] + 0.00721216 prot_G00996 [chloroplast] + 0.0266649 prot_G01579 [chloroplast] + 0.0170967 prot_G01606 [chloroplast] + 0.0115563 prot_G01681 [chloroplast] + 0.0033811 prot_G01701 [chloroplast] + 0.0144323 prot_P56761 [chloroplast] + 0.00342562 prot_P56779 [chloroplast] + 0.00150243 prot_P56781 [chloroplast] + 0.0025454 prot_P56782 [chloroplast] + 0.00239724 prot_P56790 [chloroplast] + 0.00163125 prot_P60129 [chloroplast] + 0.00139477 prot_P61839 [chloroplast] + 0.00161446 prot_P62095 [chloroplast] + 0.00152104 prot_P62100 [chloroplast] + 0.00138054 prot_P62109 [chloroplast] + 0.00172321 prot_P62113 [chloroplast] -> O2, oxygen [chloroplast] + 4 H+, proton [thylakoidLumen] + 2 Plastoquinol-9 [chloroplast]
   Genes: ATSah_0_CG10340 and ATSah_0_CG10480 and ATSah_0_CG10890 and ATSah_0_CG11090 and ATSah_0_1G15510 and ATSah_0_1G42560 and ATSah_0_1G60130 and ATSah_0_1G70900 and ATSah_0_2G15380 and ATSah_0_2G30860 and ATSah_0_3G30240 and ATSah_0_3G46130 and ATSah_0_4G29200 and AtCg00070 and AtCg00080 and AtCg00220 and AtCg00270 and AtCg00300 and AtCg00550 and AtCg00560 and AtCg00570 and AtCg00580 and AtCg00690 and AtCg00700
   KEGG R09503; MetaNetX MNXR112923

852. photosystem II (PSII_h_EXP_576), EC 1.10.3.9
   2 H2O, water [chloroplast] + 4 H+, proton [chloroplast] + 4 Photon [chloroplast] + 2 Plastoquinone-9 [chloroplast] + 0.0101535 prot_G00236 [chloroplast] + 0.00851752 prot_G00247 [chloroplast] + 0.0043989 prot_G00294 [chloroplast] + 0.00585607 prot_G00357 [chloroplast] + 0.00411388 prot_G00602 [chloroplast] + 0.00354605 prot_G00645 [chloroplast] + 0.00334461 prot_G00899 [chloroplast] + 0.0105954 prot_G00948 [chloroplast] + 0.00721216 prot_G00996 [chloroplast] + 0.0266649 prot_G01579 [chloroplast] + 0.0033811 prot_G01673 [chloroplast] + 0.0115563 prot_G01681 [chloroplast] + 0.0170967 prot_G01712 [chloroplast] + 0.0144323 prot_P56761 [chloroplast] + 0.00342562 prot_P56779 [chloroplast] + 0.00150243 prot_P56781 [chloroplast] + 0.0025454 prot_P56782 [chloroplast] + 0.00239724 prot_P56790 [chloroplast] + 0.00163125 prot_P60129 [chloroplast] + 0.00139477 prot_P61839 [chloroplast] + 0.00161446 prot_P62095 [chloroplast] + 0.00152104 prot_P62100 [chloroplast] + 0.00138054 prot_P62109 [chloroplast] + 0.00172321 prot_P62113 [chloroplast] -> O2, oxygen [chloroplast] + 4 H+, proton [thylakoidLumen] + 2 Plastoquinol-9 [chloroplast]
   Genes: ATSah_0_CG10340 and ATSah_0_CG10480 and ATSah_0_CG10880 and ATSah_0_CG11100 and ATSah_0_1G15510 and ATSah_0_1G42560 and ATSah_0_1G60130 and ATSah_0_1G70900 and ATSah_0_2G15380 and ATSah_0_2G30860 and ATSah_0_3G30240 and ATSah_0_3G46130 and ATSah_0_4G29200 and AtCg00070 and AtCg00080 and AtCg00220 and AtCg00270 and AtCg00300 and AtCg00550 and AtCg00560 and AtCg00570 and AtCg00580 and AtCg00690 and AtCg00700
   KEGG R09503; MetaNetX MNXR112923

853. photosystem II (PSII_h_EXP_577), EC 1.10.3.9
   2 H2O, water [chloroplast] + 4 H+, proton [chloroplast] + 4 Photon [chloroplast] + 2 Plastoquinone-9 [chloroplast] + 0.0101535 prot_G00236 [chloroplast] + 0.00851752 prot_G00247 [chloroplast] + 0.0043989 prot_G00294 [chloroplast] + 0.00585607 prot_G00357 [chloroplast] + 0.00411388 prot_G00602 [chloroplast] + 0.00354605 prot_G00645 [chloroplast] + 0.00334461 prot_G00899 [chloroplast] + 0.0105954 prot_G00948 [chloroplast] + 0.00721216 prot_G00996 [chloroplast] + 0.0266649 prot_G01579 [chloroplast] + 0.0033811 prot_G01591 [chloroplast] + 0.0170967 prot_G01637 [chloroplast] + 0.0115563 prot_G01681 [chloroplast] + 0.0144323 prot_P56761 [chloroplast] + 0.00342562 prot_P56779 [chloroplast] + 0.00150243 prot_P56781 [chloroplast] + 0.0025454 prot_P56782 [chloroplast] + 0.00239724 prot_P56790 [chloroplast] + 0.00163125 prot_P60129 [chloroplast] + 0.00139477 prot_P61839 [chloroplast] + 0.00161446 prot_P62095 [chloroplast] + 0.00152104 prot_P62100 [chloroplast] + 0.00138054 prot_P62109 [chloroplast] + 0.00172321 prot_P62113 [chloroplast] -> O2, oxygen [chloroplast] + 4 H+, proton [thylakoidLumen] + 2 Plastoquinol-9 [chloroplast]
   Genes: ATSah_0_CG10340 and ATSah_0_CG10480 and ATSah_0_CG10980 and ATSah_0_CG10990 and ATSah_0_1G15510 and ATSah_0_1G42560 and ATSah_0_1G60130 and ATSah_0_1G70900 and ATSah_0_2G15380 and ATSah_0_2G30860 and ATSah_0_3G30240 and ATSah_0_3G46130 and ATSah_0_4G29200 and AtCg00070 and AtCg00080 and AtCg00220 and AtCg00270 and AtCg00300 and AtCg00550 and AtCg00560 and AtCg00570 and AtCg00580 and AtCg00690 and AtCg00700
   KEGG R09503; MetaNetX MNXR112923

854. photosystem II (PSII_h_EXP_578), EC 1.10.3.9
   2 H2O, water [chloroplast] + 4 H+, proton [chloroplast] + 4 Photon [chloroplast] + 2 Plastoquinone-9 [chloroplast] + 0.0101535 prot_G00236 [chloroplast] + 0.00851752 prot_G00247 [chloroplast] + 0.0043989 prot_G00294 [chloroplast] + 0.00585607 prot_G00357 [chloroplast] + 0.00411388 prot_G00602 [chloroplast] + 0.00354605 prot_G00645 [chloroplast] + 0.00334461 prot_G00899 [chloroplast] + 0.0105954 prot_G00948 [chloroplast] + 0.00721216 prot_G00996 [chloroplast] + 0.0170967 prot_G01606 [chloroplast] + 0.0118793 prot_G01662 [chloroplast] + 0.0033811 prot_G01701 [chloroplast] + 0.0266649 prot_G01737 [chloroplast] + 0.0144323 prot_P56761 [chloroplast] + 0.00342562 prot_P56779 [chloroplast] + 0.00150243 prot_P56781 [chloroplast] + 0.0025454 prot_P56782 [chloroplast] + 0.00239724 prot_P56790 [chloroplast] + 0.00163125 prot_P60129 [chloroplast] + 0.00139477 prot_P61839 [chloroplast] + 0.00161446 prot_P62095 [chloroplast] + 0.00152104 prot_P62100 [chloroplast] + 0.00138054 prot_P62109 [chloroplast] + 0.00172321 prot_P62113 [chloroplast] -> O2, oxygen [chloroplast] + 4 H+, proton [thylakoidLumen] + 2 Plastoquinol-9 [chloroplast]
   Genes: ATSah_0_CG10150 and ATSah_0_CG10660 and ATSah_0_CG10890 and ATSah_0_CG11090 and ATSah_0_1G15510 and ATSah_0_1G42560 and ATSah_0_1G60130 and ATSah_0_1G70900 and ATSah_0_2G15380 and ATSah_0_2G30860 and ATSah_0_3G30240 and ATSah_0_3G46130 and ATSah_0_4G29200 and AtCg00070 and AtCg00080 and AtCg00220 and AtCg00270 and AtCg00300 and AtCg00550 and AtCg00560 and AtCg00570 and AtCg00580 and AtCg00690 and AtCg00700
   KEGG R09503; MetaNetX MNXR112923

855. photosystem II (PSII_h_EXP_579), EC 1.10.3.9
   2 H2O, water [chloroplast] + 4 H+, proton [chloroplast] + 4 Photon [chloroplast] + 2 Plastoquinone-9 [chloroplast] + 0.0101535 prot_G00236 [chloroplast] + 0.00851752 prot_G00247 [chloroplast] + 0.0043989 prot_G00294 [chloroplast] + 0.00585607 prot_G00357 [chloroplast] + 0.00411388 prot_G00602 [chloroplast] + 0.00354605 prot_G00645 [chloroplast] + 0.00334461 prot_G00899 [chloroplast] + 0.0105954 prot_G00948 [chloroplast] + 0.00721216 prot_G00996 [chloroplast] + 0.0118793 prot_G01662 [chloroplast] + 0.0033811 prot_G01673 [chloroplast] + 0.0170967 prot_G01712 [chloroplast] + 0.0266649 prot_G01737 [chloroplast] + 0.0144323 prot_P56761 [chloroplast] + 0.00342562 prot_P56779 [chloroplast] + 0.00150243 prot_P56781 [chloroplast] + 0.0025454 prot_P56782 [chloroplast] + 0.00239724 prot_P56790 [chloroplast] + 0.00163125 prot_P60129 [chloroplast] + 0.00139477 prot_P61839 [chloroplast] + 0.00161446 prot_P62095 [chloroplast] + 0.00152104 prot_P62100 [chloroplast] + 0.00138054 prot_P62109 [chloroplast] + 0.00172321 prot_P62113 [chloroplast] -> O2, oxygen [chloroplast] + 4 H+, proton [thylakoidLumen] + 2 Plastoquinol-9 [chloroplast]
   Genes: ATSah_0_CG10150 and ATSah_0_CG10660 and ATSah_0_CG10880 and ATSah_0_CG11100 and ATSah_0_1G15510 and ATSah_0_1G42560 and ATSah_0_1G60130 and ATSah_0_1G70900 and ATSah_0_2G15380 and ATSah_0_2G30860 and ATSah_0_3G30240 and ATSah_0_3G46130 and ATSah_0_4G29200 and AtCg00070 and AtCg00080 and AtCg00220 and AtCg00270 and AtCg00300 and AtCg00550 and AtCg00560 and AtCg00570 and AtCg00580 and AtCg00690 and AtCg00700
   KEGG R09503; MetaNetX MNXR112923

856. photosystem II (PSII_h_EXP_58), EC 1.10.3.9
   2 H2O, water [chloroplast] + 4 H+, proton [chloroplast] + 4 Photon [chloroplast] + 2 Plastoquinone-9 [chloroplast] + 0.0101535 prot_G00236 [chloroplast] + 0.00851752 prot_G00247 [chloroplast] + 0.0043989 prot_G00294 [chloroplast] + 0.00585607 prot_G00357 [chloroplast] + 0.00411388 prot_G00602 [chloroplast] + 0.00354605 prot_G00645 [chloroplast] + 0.00334461 prot_G00899 [chloroplast] + 0.00721216 prot_G00996 [chloroplast] + 0.0106338 prot_G01424 [chloroplast] + 0.0266649 prot_G01623 [chloroplast] + 0.0033811 prot_G01701 [chloroplast] + 0.0170967 prot_G01712 [chloroplast] + 0.0118793 prot_G01719 [chloroplast] + 0.0144323 prot_P56761 [chloroplast] + 0.00342562 prot_P56779 [chloroplast] + 0.00150243 prot_P56781 [chloroplast] + 0.0025454 prot_P56782 [chloroplast] + 0.00239724 prot_P56790 [chloroplast] + 0.00163125 prot_P60129 [chloroplast] + 0.00139477 prot_P61839 [chloroplast] + 0.00161446 prot_P62095 [chloroplast] + 0.00152104 prot_P62100 [chloroplast] + 0.00138054 prot_P62109 [chloroplast] + 0.00172321 prot_P62113 [chloroplast] -> O2, oxygen [chloroplast] + 4 H+, proton [thylakoidLumen] + 2 Plastoquinol-9 [chloroplast]
   Genes: ATSah_0_CG10560 and ATSah_0_CG10880 and ATSah_0_CG10890 and ATSah_0_CG11620 and ATSah_0_1G15510 and ATSah_0_1G42560 and ATSah_0_1G60130 and ATSah_0_1G70900 and ATSah_0_2G15380 and ATSah_0_2G30860 and ATSah_0_3G30240 and ATSah_0_4G29200 and ATSah_0_5G64760 and AtCg00070 and AtCg00080 and AtCg00220 and AtCg00270 and AtCg00300 and AtCg00550 and AtCg00560 and AtCg00570 and AtCg00580 and AtCg00690 and AtCg00700
   KEGG R09503; MetaNetX MNXR112923

857. photosystem II (PSII_h_EXP_580), EC 1.10.3.9
   2 H2O, water [chloroplast] + 4 H+, proton [chloroplast] + 4 Photon [chloroplast] + 2 Plastoquinone-9 [chloroplast] + 0.0101535 prot_G00236 [chloroplast] + 0.00851752 prot_G00247 [chloroplast] + 0.0043989 prot_G00294 [chloroplast] + 0.00585607 prot_G00357 [chloroplast] + 0.00411388 prot_G00602 [chloroplast] + 0.00354605 prot_G00645 [chloroplast] + 0.00334461 prot_G00899 [chloroplast] + 0.0105954 prot_G00948 [chloroplast] + 0.00721216 prot_G00996 [chloroplast] + 0.0033811 prot_G01591 [chloroplast] + 0.0170967 prot_G01606 [chloroplast] + 0.0266649 prot_G01623 [chloroplast] + 0.0118793 prot_G01662 [chloroplast] + 0.0144323 prot_P56761 [chloroplast] + 0.00342562 prot_P56779 [chloroplast] + 0.00150243 prot_P56781 [chloroplast] + 0.0025454 prot_P56782 [chloroplast] + 0.00239724 prot_P56790 [chloroplast] + 0.00163125 prot_P60129 [chloroplast] + 0.00139477 prot_P61839 [chloroplast] + 0.00161446 prot_P62095 [chloroplast] + 0.00152104 prot_P62100 [chloroplast] + 0.00138054 prot_P62109 [chloroplast] + 0.00172321 prot_P62113 [chloroplast] -> O2, oxygen [chloroplast] + 4 H+, proton [thylakoidLumen] + 2 Plastoquinol-9 [chloroplast]
   Genes: ATSah_0_CG10150 and ATSah_0_CG10560 and ATSah_0_CG10990 and ATSah_0_CG11090 and ATSah_0_1G15510 and ATSah_0_1G42560 and ATSah_0_1G60130 and ATSah_0_1G70900 and ATSah_0_2G15380 and ATSah_0_2G30860 and ATSah_0_3G30240 and ATSah_0_3G46130 and ATSah_0_4G29200 and AtCg00070 and AtCg00080 and AtCg00220 and AtCg00270 and AtCg00300 and AtCg00550 and AtCg00560 and AtCg00570 and AtCg00580 and AtCg00690 and AtCg00700
   KEGG R09503; MetaNetX MNXR112923

858. photosystem II (PSII_h_EXP_581), EC 1.10.3.9
   2 H2O, water [chloroplast] + 4 H+, proton [chloroplast] + 4 Photon [chloroplast] + 2 Plastoquinone-9 [chloroplast] + 0.0101535 prot_G00236 [chloroplast] + 0.00851752 prot_G00247 [chloroplast] + 0.0043989 prot_G00294 [chloroplast] + 0.00585607 prot_G00357 [chloroplast] + 0.00411388 prot_G00602 [chloroplast] + 0.00354605 prot_G00645 [chloroplast] + 0.00334461 prot_G00899 [chloroplast] + 0.0105954 prot_G00948 [chloroplast] + 0.00721216 prot_G00996 [chloroplast] + 0.0266649 prot_G01623 [chloroplast] + 0.0170967 prot_G01637 [chloroplast] + 0.0118793 prot_G01662 [chloroplast] + 0.0033811 prot_G01673 [chloroplast] + 0.0144323 prot_P56761 [chloroplast] + 0.00342562 prot_P56779 [chloroplast] + 0.00150243 prot_P56781 [chloroplast] + 0.0025454 prot_P56782 [chloroplast] + 0.00239724 prot_P56790 [chloroplast] + 0.00163125 prot_P60129 [chloroplast] + 0.00139477 prot_P61839 [chloroplast] + 0.00161446 prot_P62095 [chloroplast] + 0.00152104 prot_P62100 [chloroplast] + 0.00138054 prot_P62109 [chloroplast] + 0.00172321 prot_P62113 [chloroplast] -> O2, oxygen [chloroplast] + 4 H+, proton [thylakoidLumen] + 2 Plastoquinol-9 [chloroplast]
   Genes: ATSah_0_CG10150 and ATSah_0_CG10560 and ATSah_0_CG10980 and ATSah_0_CG11100 and ATSah_0_1G15510 and ATSah_0_1G42560 and ATSah_0_1G60130 and ATSah_0_1G70900 and ATSah_0_2G15380 and ATSah_0_2G30860 and ATSah_0_3G30240 and ATSah_0_3G46130 and ATSah_0_4G29200 and AtCg00070 and AtCg00080 and AtCg00220 and AtCg00270 and AtCg00300 and AtCg00550 and AtCg00560 and AtCg00570 and AtCg00580 and AtCg00690 and AtCg00700
   KEGG R09503; MetaNetX MNXR112923

859. photosystem II (PSII_h_EXP_582), EC 1.10.3.9
   2 H2O, water [chloroplast] + 4 H+, proton [chloroplast] + 4 Photon [chloroplast] + 2 Plastoquinone-9 [chloroplast] + 0.0101535 prot_G00236 [chloroplast] + 0.00851752 prot_G00247 [chloroplast] + 0.0043989 prot_G00294 [chloroplast] + 0.00585607 prot_G00357 [chloroplast] + 0.00411388 prot_G00602 [chloroplast] + 0.00354605 prot_G00645 [chloroplast] + 0.00334461 prot_G00899 [chloroplast] + 0.0105954 prot_G00948 [chloroplast] + 0.00721216 prot_G00996 [chloroplast] + 0.0170967 prot_G01606 [chloroplast] + 0.0266649 prot_G01623 [chloroplast] + 0.0033811 prot_G01673 [chloroplast] + 0.0118793 prot_G01704 [chloroplast] + 0.0144323 prot_P56761 [chloroplast] + 0.00342562 prot_P56779 [chloroplast] + 0.00150243 prot_P56781 [chloroplast] + 0.0025454 prot_P56782 [chloroplast] + 0.00239724 prot_P56790 [chloroplast] + 0.00163125 prot_P60129 [chloroplast] + 0.00139477 prot_P61839 [chloroplast] + 0.00161446 prot_P62095 [chloroplast] + 0.00152104 prot_P62100 [chloroplast] + 0.00138054 prot_P62109 [chloroplast] + 0.00172321 prot_P62113 [chloroplast] -> O2, oxygen [chloroplast] + 4 H+, proton [thylakoidLumen] + 2 Plastoquinol-9 [chloroplast]
   Genes: ATSah_0_CG10040 and ATSah_0_CG10560 and ATSah_0_CG11090 and ATSah_0_CG11100 and ATSah_0_1G15510 and ATSah_0_1G42560 and ATSah_0_1G60130 and ATSah_0_1G70900 and ATSah_0_2G15380 and ATSah_0_2G30860 and ATSah_0_3G30240 and ATSah_0_3G46130 and ATSah_0_4G29200 and AtCg00070 and AtCg00080 and AtCg00220 and AtCg00270 and AtCg00300 and AtCg00550 and AtCg00560 and AtCg00570 and AtCg00580 and AtCg00690 and AtCg00700
   KEGG R09503; MetaNetX MNXR112923

860. photosystem II (PSII_h_EXP_583), EC 1.10.3.9
   2 H2O, water [chloroplast] + 4 H+, proton [chloroplast] + 4 Photon [chloroplast] + 2 Plastoquinone-9 [chloroplast] + 0.0101535 prot_G00236 [chloroplast] + 0.00851752 prot_G00247 [chloroplast] + 0.0043989 prot_G00294 [chloroplast] + 0.00585607 prot_G00357 [chloroplast] + 0.00411388 prot_G00602 [chloroplast] + 0.00354605 prot_G00645 [chloroplast] + 0.00334461 prot_G00899 [chloroplast] + 0.0105954 prot_G00948 [chloroplast] + 0.00721216 prot_G00996 [chloroplast] + 0.0033811 prot_G01591 [chloroplast] + 0.0170967 prot_G01637 [chloroplast] + 0.0118793 prot_G01662 [chloroplast] + 0.0266649 prot_G01737 [chloroplast] + 0.0144323 prot_P56761 [chloroplast] + 0.00342562 prot_P56779 [chloroplast] + 0.00150243 prot_P56781 [chloroplast] + 0.0025454 prot_P56782 [chloroplast] + 0.00239724 prot_P56790 [chloroplast] + 0.00163125 prot_P60129 [chloroplast] + 0.00139477 prot_P61839 [chloroplast] + 0.00161446 prot_P62095 [chloroplast] + 0.00152104 prot_P62100 [chloroplast] + 0.00138054 prot_P62109 [chloroplast] + 0.00172321 prot_P62113 [chloroplast] -> O2, oxygen [chloroplast] + 4 H+, proton [thylakoidLumen] + 2 Plastoquinol-9 [chloroplast]
   Genes: ATSah_0_CG10150 and ATSah_0_CG10660 and ATSah_0_CG10980 and ATSah_0_CG10990 and ATSah_0_1G15510 and ATSah_0_1G42560 and ATSah_0_1G60130 and ATSah_0_1G70900 and ATSah_0_2G15380 and ATSah_0_2G30860 and ATSah_0_3G30240 and ATSah_0_3G46130 and ATSah_0_4G29200 and AtCg00070 and AtCg00080 and AtCg00220 and AtCg00270 and AtCg00300 and AtCg00550 and AtCg00560 and AtCg00570 and AtCg00580 and AtCg00690 and AtCg00700
   KEGG R09503; MetaNetX MNXR112923

861. photosystem II (PSII_h_EXP_584), EC 1.10.3.9
   2 H2O, water [chloroplast] + 4 H+, proton [chloroplast] + 4 Photon [chloroplast] + 2 Plastoquinone-9 [chloroplast] + 0.0101535 prot_G00236 [chloroplast] + 0.00851752 prot_G00247 [chloroplast] + 0.0043989 prot_G00294 [chloroplast] + 0.00585607 prot_G00357 [chloroplast] + 0.00411388 prot_G00602 [chloroplast] + 0.00354605 prot_G00645 [chloroplast] + 0.00334461 prot_G00899 [chloroplast] + 0.0105954 prot_G00948 [chloroplast] + 0.00721216 prot_G00996 [chloroplast] + 0.0033811 prot_G01591 [chloroplast] + 0.0170967 prot_G01606 [chloroplast] + 0.0118793 prot_G01704 [chloroplast] + 0.0266649 prot_G01737 [chloroplast] + 0.0144323 prot_P56761 [chloroplast] + 0.00342562 prot_P56779 [chloroplast] + 0.00150243 prot_P56781 [chloroplast] + 0.0025454 prot_P56782 [chloroplast] + 0.00239724 prot_P56790 [chloroplast] + 0.00163125 prot_P60129 [chloroplast] + 0.00139477 prot_P61839 [chloroplast] + 0.00161446 prot_P62095 [chloroplast] + 0.00152104 prot_P62100 [chloroplast] + 0.00138054 prot_P62109 [chloroplast] + 0.00172321 prot_P62113 [chloroplast] -> O2, oxygen [chloroplast] + 4 H+, proton [thylakoidLumen] + 2 Plastoquinol-9 [chloroplast]
   Genes: ATSah_0_CG10040 and ATSah_0_CG10660 and ATSah_0_CG10990 and ATSah_0_CG11090 and ATSah_0_1G15510 and ATSah_0_1G42560 and ATSah_0_1G60130 and ATSah_0_1G70900 and ATSah_0_2G15380 and ATSah_0_2G30860 and ATSah_0_3G30240 and ATSah_0_3G46130 and ATSah_0_4G29200 and AtCg00070 and AtCg00080 and AtCg00220 and AtCg00270 and AtCg00300 and AtCg00550 and AtCg00560 and AtCg00570 and AtCg00580 and AtCg00690 and AtCg00700
   KEGG R09503; MetaNetX MNXR112923

862. photosystem II (PSII_h_EXP_585), EC 1.10.3.9
   2 H2O, water [chloroplast] + 4 H+, proton [chloroplast] + 4 Photon [chloroplast] + 2 Plastoquinone-9 [chloroplast] + 0.0101535 prot_G00236 [chloroplast] + 0.00851752 prot_G00247 [chloroplast] + 0.0043989 prot_G00294 [chloroplast] + 0.00585607 prot_G00357 [chloroplast] + 0.00411388 prot_G00602 [chloroplast] + 0.00354605 prot_G00645 [chloroplast] + 0.00334461 prot_G00899 [chloroplast] + 0.0105954 prot_G00948 [chloroplast] + 0.00721216 prot_G00996 [chloroplast] + 0.0170967 prot_G01637 [chloroplast] + 0.0033811 prot_G01673 [chloroplast] + 0.0118793 prot_G01704 [chloroplast] + 0.0266649 prot_G01737 [chloroplast] + 0.0144323 prot_P56761 [chloroplast] + 0.00342562 prot_P56779 [chloroplast] + 0.00150243 prot_P56781 [chloroplast] + 0.0025454 prot_P56782 [chloroplast] + 0.00239724 prot_P56790 [chloroplast] + 0.00163125 prot_P60129 [chloroplast] + 0.00139477 prot_P61839 [chloroplast] + 0.00161446 prot_P62095 [chloroplast] + 0.00152104 prot_P62100 [chloroplast] + 0.00138054 prot_P62109 [chloroplast] + 0.00172321 prot_P62113 [chloroplast] -> O2, oxygen [chloroplast] + 4 H+, proton [thylakoidLumen] + 2 Plastoquinol-9 [chloroplast]
   Genes: ATSah_0_CG10040 and ATSah_0_CG10660 and ATSah_0_CG10980 and ATSah_0_CG11100 and ATSah_0_1G15510 and ATSah_0_1G42560 and ATSah_0_1G60130 and ATSah_0_1G70900 and ATSah_0_2G15380 and ATSah_0_2G30860 and ATSah_0_3G30240 and ATSah_0_3G46130 and ATSah_0_4G29200 and AtCg00070 and AtCg00080 and AtCg00220 and AtCg00270 and AtCg00300 and AtCg00550 and AtCg00560 and AtCg00570 and AtCg00580 and AtCg00690 and AtCg00700
   KEGG R09503; MetaNetX MNXR112923

863. photosystem II (PSII_h_EXP_586), EC 1.10.3.9
   2 H2O, water [chloroplast] + 4 H+, proton [chloroplast] + 4 Photon [chloroplast] + 2 Plastoquinone-9 [chloroplast] + 0.0101535 prot_G00236 [chloroplast] + 0.00851752 prot_G00247 [chloroplast] + 0.0043989 prot_G00294 [chloroplast] + 0.00585607 prot_G00357 [chloroplast] + 0.00411388 prot_G00602 [chloroplast] + 0.00354605 prot_G00645 [chloroplast] + 0.00334461 prot_G00899 [chloroplast] + 0.0105954 prot_G00948 [chloroplast] + 0.00721216 prot_G00996 [chloroplast] + 0.0115563 prot_G01681 [chloroplast] + 0.0033811 prot_G01701 [chloroplast] + 0.0170967 prot_G01712 [chloroplast] + 0.0266649 prot_G01737 [chloroplast] + 0.0144323 prot_P56761 [chloroplast] + 0.00342562 prot_P56779 [chloroplast] + 0.00150243 prot_P56781 [chloroplast] + 0.0025454 prot_P56782 [chloroplast] + 0.00239724 prot_P56790 [chloroplast] + 0.00163125 prot_P60129 [chloroplast] + 0.00139477 prot_P61839 [chloroplast] + 0.00161446 prot_P62095 [chloroplast] + 0.00152104 prot_P62100 [chloroplast] + 0.00138054 prot_P62109 [chloroplast] + 0.00172321 prot_P62113 [chloroplast] -> O2, oxygen [chloroplast] + 4 H+, proton [thylakoidLumen] + 2 Plastoquinol-9 [chloroplast]
   Genes: ATSah_0_CG10340 and ATSah_0_CG10660 and ATSah_0_CG10880 and ATSah_0_CG10890 and ATSah_0_1G15510 and ATSah_0_1G42560 and ATSah_0_1G60130 and ATSah_0_1G70900 and ATSah_0_2G15380 and ATSah_0_2G30860 and ATSah_0_3G30240 and ATSah_0_3G46130 and ATSah_0_4G29200 and AtCg00070 and AtCg00080 and AtCg00220 and AtCg00270 and AtCg00300 and AtCg00550 and AtCg00560 and AtCg00570 and AtCg00580 and AtCg00690 and AtCg00700
   KEGG R09503; MetaNetX MNXR112923

864. photosystem II (PSII_h_EXP_587), EC 1.10.3.9
   2 H2O, water [chloroplast] + 4 H+, proton [chloroplast] + 4 Photon [chloroplast] + 2 Plastoquinone-9 [chloroplast] + 0.0101535 prot_G00236 [chloroplast] + 0.00851752 prot_G00247 [chloroplast] + 0.0043989 prot_G00294 [chloroplast] + 0.00585607 prot_G00357 [chloroplast] + 0.00411388 prot_G00602 [chloroplast] + 0.00354605 prot_G00645 [chloroplast] + 0.00334461 prot_G00899 [chloroplast] + 0.0105954 prot_G00948 [chloroplast] + 0.00721216 prot_G00996 [chloroplast] + 0.0266649 prot_G01623 [chloroplast] + 0.0170967 prot_G01637 [chloroplast] + 0.0115563 prot_G01681 [chloroplast] + 0.0033811 prot_G01701 [chloroplast] + 0.0144323 prot_P56761 [chloroplast] + 0.00342562 prot_P56779 [chloroplast] + 0.00150243 prot_P56781 [chloroplast] + 0.0025454 prot_P56782 [chloroplast] + 0.00239724 prot_P56790 [chloroplast] + 0.00163125 prot_P60129 [chloroplast] + 0.00139477 prot_P61839 [chloroplast] + 0.00161446 prot_P62095 [chloroplast] + 0.00152104 prot_P62100 [chloroplast] + 0.00138054 prot_P62109 [chloroplast] + 0.00172321 prot_P62113 [chloroplast] -> O2, oxygen [chloroplast] + 4 H+, proton [thylakoidLumen] + 2 Plastoquinol-9 [chloroplast]
   Genes: ATSah_0_CG10340 and ATSah_0_CG10560 and ATSah_0_CG10890 and ATSah_0_CG10980 and ATSah_0_1G15510 and ATSah_0_1G42560 and ATSah_0_1G60130 and ATSah_0_1G70900 and ATSah_0_2G15380 and ATSah_0_2G30860 and ATSah_0_3G30240 and ATSah_0_3G46130 and ATSah_0_4G29200 and AtCg00070 and AtCg00080 and AtCg00220 and AtCg00270 and AtCg00300 and AtCg00550 and AtCg00560 and AtCg00570 and AtCg00580 and AtCg00690 and AtCg00700
   KEGG R09503; MetaNetX MNXR112923

865. photosystem II (PSII_h_EXP_588), EC 1.10.3.9
   2 H2O, water [chloroplast] + 4 H+, proton [chloroplast] + 4 Photon [chloroplast] + 2 Plastoquinone-9 [chloroplast] + 0.0101535 prot_G00236 [chloroplast] + 0.00851752 prot_G00247 [chloroplast] + 0.0043989 prot_G00294 [chloroplast] + 0.00585607 prot_G00357 [chloroplast] + 0.00411388 prot_G00602 [chloroplast] + 0.00354605 prot_G00645 [chloroplast] + 0.00334461 prot_G00899 [chloroplast] + 0.0105954 prot_G00948 [chloroplast] + 0.00721216 prot_G00996 [chloroplast] + 0.0033811 prot_G01591 [chloroplast] + 0.0266649 prot_G01623 [chloroplast] + 0.0115563 prot_G01681 [chloroplast] + 0.0170967 prot_G01712 [chloroplast] + 0.0144323 prot_P56761 [chloroplast] + 0.00342562 prot_P56779 [chloroplast] + 0.00150243 prot_P56781 [chloroplast] + 0.0025454 prot_P56782 [chloroplast] + 0.00239724 prot_P56790 [chloroplast] + 0.00163125 prot_P60129 [chloroplast] + 0.00139477 prot_P61839 [chloroplast] + 0.00161446 prot_P62095 [chloroplast] + 0.00152104 prot_P62100 [chloroplast] + 0.00138054 prot_P62109 [chloroplast] + 0.00172321 prot_P62113 [chloroplast] -> O2, oxygen [chloroplast] + 4 H+, proton [thylakoidLumen] + 2 Plastoquinol-9 [chloroplast]
   Genes: ATSah_0_CG10340 and ATSah_0_CG10560 and ATSah_0_CG10880 and ATSah_0_CG10990 and ATSah_0_1G15510 and ATSah_0_1G42560 and ATSah_0_1G60130 and ATSah_0_1G70900 and ATSah_0_2G15380 and ATSah_0_2G30860 and ATSah_0_3G30240 and ATSah_0_3G46130 and ATSah_0_4G29200 and AtCg00070 and AtCg00080 and AtCg00220 and AtCg00270 and AtCg00300 and AtCg00550 and AtCg00560 and AtCg00570 and AtCg00580 and AtCg00690 and AtCg00700
   KEGG R09503; MetaNetX MNXR112923

866. photosystem II (PSII_h_EXP_589), EC 1.10.3.9
   2 H2O, water [chloroplast] + 4 H+, proton [chloroplast] + 4 Photon [chloroplast] + 2 Plastoquinone-9 [chloroplast] + 0.0101535 prot_G00236 [chloroplast] + 0.00851752 prot_G00247 [chloroplast] + 0.0043989 prot_G00294 [chloroplast] + 0.00585607 prot_G00357 [chloroplast] + 0.00411388 prot_G00602 [chloroplast] + 0.00354605 prot_G00645 [chloroplast] + 0.00334461 prot_G00899 [chloroplast] + 0.0105954 prot_G00948 [chloroplast] + 0.00721216 prot_G00996 [chloroplast] + 0.0170967 prot_G01606 [chloroplast] + 0.0118793 prot_G01662 [chloroplast] + 0.0033811 prot_G01701 [chloroplast] + 0.0266649 prot_G01722 [chloroplast] + 0.0144323 prot_P56761 [chloroplast] + 0.00342562 prot_P56779 [chloroplast] + 0.00150243 prot_P56781 [chloroplast] + 0.0025454 prot_P56782 [chloroplast] + 0.00239724 prot_P56790 [chloroplast] + 0.00163125 prot_P60129 [chloroplast] + 0.00139477 prot_P61839 [chloroplast] + 0.00161446 prot_P62095 [chloroplast] + 0.00152104 prot_P62100 [chloroplast] + 0.00138054 prot_P62109 [chloroplast] + 0.00172321 prot_P62113 [chloroplast] -> O2, oxygen [chloroplast] + 4 H+, proton [thylakoidLumen] + 2 Plastoquinol-9 [chloroplast]
   Genes: ATSah_0_CG10150 and ATSah_0_CG10620 and ATSah_0_CG10890 and ATSah_0_CG11090 and ATSah_0_1G15510 and ATSah_0_1G42560 and ATSah_0_1G60130 and ATSah_0_1G70900 and ATSah_0_2G15380 and ATSah_0_2G30860 and ATSah_0_3G30240 and ATSah_0_3G46130 and ATSah_0_4G29200 and AtCg00070 and AtCg00080 and AtCg00220 and AtCg00270 and AtCg00300 and AtCg00550 and AtCg00560 and AtCg00570 and AtCg00580 and AtCg00690 and AtCg00700
   KEGG R09503; MetaNetX MNXR112923

867. photosystem II (PSII_h_EXP_59), EC 1.10.3.9
   2 H2O, water [chloroplast] + 4 H+, proton [chloroplast] + 4 Photon [chloroplast] + 2 Plastoquinone-9 [chloroplast] + 0.0101535 prot_G00236 [chloroplast] + 0.00851752 prot_G00247 [chloroplast] + 0.0043989 prot_G00294 [chloroplast] + 0.00585607 prot_G00357 [chloroplast] + 0.00411388 prot_G00602 [chloroplast] + 0.00354605 prot_G00645 [chloroplast] + 0.00334461 prot_G00899 [chloroplast] + 0.00721216 prot_G00996 [chloroplast] + 0.0106338 prot_G01424 [chloroplast] + 0.0170967 prot_G01637 [chloroplast] + 0.0118793 prot_G01693 [chloroplast] + 0.0033811 prot_G01701 [chloroplast] + 0.0266649 prot_G01722 [chloroplast] + 0.0144323 prot_P56761 [chloroplast] + 0.00342562 prot_P56779 [chloroplast] + 0.00150243 prot_P56781 [chloroplast] + 0.0025454 prot_P56782 [chloroplast] + 0.00239724 prot_P56790 [chloroplast] + 0.00163125 prot_P60129 [chloroplast] + 0.00139477 prot_P61839 [chloroplast] + 0.00161446 prot_P62095 [chloroplast] + 0.00152104 prot_P62100 [chloroplast] + 0.00138054 prot_P62109 [chloroplast] + 0.00172321 prot_P62113 [chloroplast] -> O2, oxygen [chloroplast] + 4 H+, proton [thylakoidLumen] + 2 Plastoquinol-9 [chloroplast]
   Genes: ATSah_0_CG10620 and ATSah_0_CG10890 and ATSah_0_CG10980 and ATSah_0_CG11420 and ATSah_0_1G15510 and ATSah_0_1G42560 and ATSah_0_1G60130 and ATSah_0_1G70900 and ATSah_0_2G15380 and ATSah_0_2G30860 and ATSah_0_3G30240 and ATSah_0_4G29200 and ATSah_0_5G64760 and AtCg00070 and AtCg00080 and AtCg00220 and AtCg00270 and AtCg00300 and AtCg00550 and AtCg00560 and AtCg00570 and AtCg00580 and AtCg00690 and AtCg00700
   KEGG R09503; MetaNetX MNXR112923

868. photosystem II (PSII_h_EXP_590), EC 1.10.3.9
   2 H2O, water [chloroplast] + 4 H+, proton [chloroplast] + 4 Photon [chloroplast] + 2 Plastoquinone-9 [chloroplast] + 0.0101535 prot_G00236 [chloroplast] + 0.00851752 prot_G00247 [chloroplast] + 0.0043989 prot_G00294 [chloroplast] + 0.00585607 prot_G00357 [chloroplast] + 0.00411388 prot_G00602 [chloroplast] + 0.00354605 prot_G00645 [chloroplast] + 0.00334461 prot_G00899 [chloroplast] + 0.0105954 prot_G00948 [chloroplast] + 0.00721216 prot_G00996 [chloroplast] + 0.0118793 prot_G01662 [chloroplast] + 0.0033811 prot_G01673 [chloroplast] + 0.0170967 prot_G01712 [chloroplast] + 0.0266649 prot_G01722 [chloroplast] + 0.0144323 prot_P56761 [chloroplast] + 0.00342562 prot_P56779 [chloroplast] + 0.00150243 prot_P56781 [chloroplast] + 0.0025454 prot_P56782 [chloroplast] + 0.00239724 prot_P56790 [chloroplast] + 0.00163125 prot_P60129 [chloroplast] + 0.00139477 prot_P61839 [chloroplast] + 0.00161446 prot_P62095 [chloroplast] + 0.00152104 prot_P62100 [chloroplast] + 0.00138054 prot_P62109 [chloroplast] + 0.00172321 prot_P62113 [chloroplast] -> O2, oxygen [chloroplast] + 4 H+, proton [thylakoidLumen] + 2 Plastoquinol-9 [chloroplast]
   Genes: ATSah_0_CG10150 and ATSah_0_CG10620 and ATSah_0_CG10880 and ATSah_0_CG11100 and ATSah_0_1G15510 and ATSah_0_1G42560 and ATSah_0_1G60130 and ATSah_0_1G70900 and ATSah_0_2G15380 and ATSah_0_2G30860 and ATSah_0_3G30240 and ATSah_0_3G46130 and ATSah_0_4G29200 and AtCg00070 and AtCg00080 and AtCg00220 and AtCg00270 and AtCg00300 and AtCg00550 and AtCg00560 and AtCg00570 and AtCg00580 and AtCg00690 and AtCg00700
   KEGG R09503; MetaNetX MNXR112923

869. photosystem II (PSII_h_EXP_591), EC 1.10.3.9
   2 H2O, water [chloroplast] + 4 H+, proton [chloroplast] + 4 Photon [chloroplast] + 2 Plastoquinone-9 [chloroplast] + 0.0101535 prot_G00236 [chloroplast] + 0.00851752 prot_G00247 [chloroplast] + 0.0043989 prot_G00294 [chloroplast] + 0.00585607 prot_G00357 [chloroplast] + 0.00411388 prot_G00602 [chloroplast] + 0.00354605 prot_G00645 [chloroplast] + 0.00334461 prot_G00899 [chloroplast] + 0.0105954 prot_G00948 [chloroplast] + 0.00721216 prot_G00996 [chloroplast] + 0.0170967 prot_G01606 [chloroplast] + 0.0033811 prot_G01673 [chloroplast] + 0.0115563 prot_G01681 [chloroplast] + 0.0266649 prot_G01748 [chloroplast] + 0.0144323 prot_P56761 [chloroplast] + 0.00342562 prot_P56779 [chloroplast] + 0.00150243 prot_P56781 [chloroplast] + 0.0025454 prot_P56782 [chloroplast] + 0.00239724 prot_P56790 [chloroplast] + 0.00163125 prot_P60129 [chloroplast] + 0.00139477 prot_P61839 [chloroplast] + 0.00161446 prot_P62095 [chloroplast] + 0.00152104 prot_P62100 [chloroplast] + 0.00138054 prot_P62109 [chloroplast] + 0.00172321 prot_P62113 [chloroplast] -> O2, oxygen [chloroplast] + 4 H+, proton [thylakoidLumen] + 2 Plastoquinol-9 [chloroplast]
   Genes: ATSah_0_CG10210 and ATSah_0_CG10340 and ATSah_0_CG11090 and ATSah_0_CG11100 and ATSah_0_1G15510 and ATSah_0_1G42560 and ATSah_0_1G60130 and ATSah_0_1G70900 and ATSah_0_2G15380 and ATSah_0_2G30860 and ATSah_0_3G30240 and ATSah_0_3G46130 and ATSah_0_4G29200 and AtCg00070 and AtCg00080 and AtCg00220 and AtCg00270 and AtCg00300 and AtCg00550 and AtCg00560 and AtCg00570 and AtCg00580 and AtCg00690 and AtCg00700
   KEGG R09503; MetaNetX MNXR112923

870. photosystem II (PSII_h_EXP_592), EC 1.10.3.9
   2 H2O, water [chloroplast] + 4 H+, proton [chloroplast] + 4 Photon [chloroplast] + 2 Plastoquinone-9 [chloroplast] + 0.0101535 prot_G00236 [chloroplast] + 0.00851752 prot_G00247 [chloroplast] + 0.0043989 prot_G00294 [chloroplast] + 0.00585607 prot_G00357 [chloroplast] + 0.00411388 prot_G00602 [chloroplast] + 0.00354605 prot_G00645 [chloroplast] + 0.00334461 prot_G00899 [chloroplast] + 0.0105954 prot_G00948 [chloroplast] + 0.00721216 prot_G00996 [chloroplast] + 0.0033811 prot_G01591 [chloroplast] + 0.0170967 prot_G01637 [chloroplast] + 0.0118793 prot_G01662 [chloroplast] + 0.0266649 prot_G01722 [chloroplast] + 0.0144323 prot_P56761 [chloroplast] + 0.00342562 prot_P56779 [chloroplast] + 0.00150243 prot_P56781 [chloroplast] + 0.0025454 prot_P56782 [chloroplast] + 0.00239724 prot_P56790 [chloroplast] + 0.00163125 prot_P60129 [chloroplast] + 0.00139477 prot_P61839 [chloroplast] + 0.00161446 prot_P62095 [chloroplast] + 0.00152104 prot_P62100 [chloroplast] + 0.00138054 prot_P62109 [chloroplast] + 0.00172321 prot_P62113 [chloroplast] -> O2, oxygen [chloroplast] + 4 H+, proton [thylakoidLumen] + 2 Plastoquinol-9 [chloroplast]
   Genes: ATSah_0_CG10150 and ATSah_0_CG10620 and ATSah_0_CG10980 and ATSah_0_CG10990 and ATSah_0_1G15510 and ATSah_0_1G42560 and ATSah_0_1G60130 and ATSah_0_1G70900 and ATSah_0_2G15380 and ATSah_0_2G30860 and ATSah_0_3G30240 and ATSah_0_3G46130 and ATSah_0_4G29200 and AtCg00070 and AtCg00080 and AtCg00220 and AtCg00270 and AtCg00300 and AtCg00550 and AtCg00560 and AtCg00570 and AtCg00580 and AtCg00690 and AtCg00700
   KEGG R09503; MetaNetX MNXR112923

871. photosystem II (PSII_h_EXP_593), EC 1.10.3.9
   2 H2O, water [chloroplast] + 4 H+, proton [chloroplast] + 4 Photon [chloroplast] + 2 Plastoquinone-9 [chloroplast] + 0.0101535 prot_G00236 [chloroplast] + 0.00851752 prot_G00247 [chloroplast] + 0.0043989 prot_G00294 [chloroplast] + 0.00585607 prot_G00357 [chloroplast] + 0.00411388 prot_G00602 [chloroplast] + 0.00354605 prot_G00645 [chloroplast] + 0.00334461 prot_G00899 [chloroplast] + 0.0105954 prot_G00948 [chloroplast] + 0.00721216 prot_G00996 [chloroplast] + 0.0033811 prot_G01591 [chloroplast] + 0.0170967 prot_G01606 [chloroplast] + 0.0118793 prot_G01704 [chloroplast] + 0.0266649 prot_G01722 [chloroplast] + 0.0144323 prot_P56761 [chloroplast] + 0.00342562 prot_P56779 [chloroplast] + 0.00150243 prot_P56781 [chloroplast] + 0.0025454 prot_P56782 [chloroplast] + 0.00239724 prot_P56790 [chloroplast] + 0.00163125 prot_P60129 [chloroplast] + 0.00139477 prot_P61839 [chloroplast] + 0.00161446 prot_P62095 [chloroplast] + 0.00152104 prot_P62100 [chloroplast] + 0.00138054 prot_P62109 [chloroplast] + 0.00172321 prot_P62113 [chloroplast] -> O2, oxygen [chloroplast] + 4 H+, proton [thylakoidLumen] + 2 Plastoquinol-9 [chloroplast]
   Genes: ATSah_0_CG10040 and ATSah_0_CG10620 and ATSah_0_CG10990 and ATSah_0_CG11090 and ATSah_0_1G15510 and ATSah_0_1G42560 and ATSah_0_1G60130 and ATSah_0_1G70900 and ATSah_0_2G15380 and ATSah_0_2G30860 and ATSah_0_3G30240 and ATSah_0_3G46130 and ATSah_0_4G29200 and AtCg00070 and AtCg00080 and AtCg00220 and AtCg00270 and AtCg00300 and AtCg00550 and AtCg00560 and AtCg00570 and AtCg00580 and AtCg00690 and AtCg00700
   KEGG R09503; MetaNetX MNXR112923